Lactobacillus reuteri strain UBA625 (Tjmoutinho/Lactobacillus): Porphyrin and chlorophyll metabolism
Organism: Limosilactobacillus reuteri
14 reactions and 1 gene.
The model file names no subsystems; reactions are grouped by the subsystem or pathway that their identifiers have in BiGG, VMH, KEGG or MetaCyc, so a group may be only a fragment of its pathway.

- ATP + L-Glutamate + tRNA-Glu => PPi + AMP + H+ + L-Glutamyl-tRNA-Glu in the cytosol. L-Glutamate:tRNA(Glu) ligase (AMP-forming) (EC 6.1.1.17, 6.1.1.24), encoded by 1598_._348_._peg_._1078.
- ATP + H+ + Cobinamide => Triphosphate + Adenosyl cobinamide in the cytosol. ATP:cobinamide Cobeta-adenosyltransferase (EC 2.5.1.17), no gene assigned.
- GTP + Adenosyl cobinamide => GDP + H+ + Adenosyl cobinamide phosphate in the cytosol. rxn04413 (EC 2.7.1.156), no gene assigned.
- GTP + Adenosyl cobinamide phosphate => PPi + H+ + Adenosylcobinamide-GDP in the cytosol. Adenosyl cobinamide phosphate guanyltransferase (EC 2.7.7.62), no gene assigned.
- alpha-Ribazole + Adenosylcobinamide-GDP => H+ + GMP + Calomide in the cytosol. Adenosylcobalamin 5'-phosphate synthase (EC 2.7.8.26), no gene assigned.
- Nicotinate ribonucleotide + Dimethylbenzimidazole => H+ + Niacin + alpha-Ribazole 5'-phosphate in the cytosol. Nicotinate-nucleotide:dimethylbenzimidazole phospho-D-ribosyltransferase (EC 2.4.2.21), no gene assigned.
- H2O + alpha-Ribazole 5'-phosphate => Phosphate + alpha-Ribazole in the cytosol. alpha-ribazole 5-phosphate phosphatase (EC 3.1.3.73), no gene assigned.
- Heme + 2 H+ => Protoporphyrin + Fe2+ in the cytosol. protoheme ferro-lyase (protoporphyrin-forming) (EC 4.99.1.1), no gene assigned.
- 6 H2O + 2 Protoporphyrin => 3 O2 + 2 ProtoporphyrinogenIX in the cytosol. Protoporphyrinogen-IX:oxygen oxidoreductase (EC 1.3.3.4), no gene assigned.
- 2 H2O + 2 CO2 + ProtoporphyrinogenIX => O2 + 2 H+ + CoproporphyrinogenIII in the cytosol. Coproporphyrinogen:oxygen oxidoreductase(decarboxylating) (EC 1.3.3.3), no gene assigned.
- 4 CO2 + CoproporphyrinogenIII => 4 H+ + UroporphyrinogenIII in the cytosol. Uroporphyrinogen-III carboxy-lyase (EC 4.1.1.37), no gene assigned.
- 2 S-Adenosyl-L-methionine + UroporphyrinogenIII => 2 S-Adenosyl-homocysteine + H+ + Precorrin 2 in the cytosol. S-Adenosyl-L-methionine:uroporphyrin-III C-methyltransferase (EC 2.1.1.107), no gene assigned.
- NAD + Precorrin 2 => NADH + 2 H+ + Sirohydrochlorin in the cytosol. S-Adenosyl-L-methionine:uroporphyrin-III C-methyltransferase (EC 1.3.1.76), no gene assigned.
- Sirohydrochlorin + Fe2+ => 2 H+ + Siroheme in the cytosol. S-Adenosyl-L-methionine:uroporphyrin-III C-methyltransferase (EC 4.99.1.4), no gene assigned.